A KEGG organism pathway
Organism: Rickettsia rickettsii R (Prokaryotes > Bacteria > Alphaproteobacteria > Rickettsia)
Projected from a reference pathway through KEGG orthologs, so not all of it need apply to this organism.

Reaction sequence 1
1. UMP <=> UDP. ATP + UMP <=> ADP + UDP (R00158, EC 2.7.4.22). Catalysed by uridylate kinase: pyrH (RRR_01095).
2. UDP <=> UTP. ATP + UDP <=> ADP + UTP (R00156, EC 2.7.4.6). Catalysed by nucleoside-diphosphate kinase: RRR_00530.
3. UTP => CTP. ATP + UTP + Ammonia <=> ADP + Orthophosphate + CTP (R00571, EC 6.3.4.2). Catalysed by CTP synthase: RRR_02820. Alternatively: ATP + UTP + L-Glutamine + H2O <=> ADP + Orthophosphate + CTP + L-Glutamate (R00573, EC 6.3.4.2). Catalysed by CTP synthase: RRR_02820.
4. CTP <=> CDP. ATP + CDP <=> ADP + CTP (R00570, EC 2.7.4.6). Catalysed by nucleoside-diphosphate kinase: RRR_00530.

Reaction sequence 2
1. Octanoyl-[acp] => [Lipoyl-carrier protein E2]-N6-octanoyl-L-lysine. Octanoyl-[acp] + Lipoyl-carrier protein E2 <=> [Lipoyl-carrier protein E2]-N6-octanoyl-L-lysine + Acyl-carrier protein (R12427, EC 2.3.1.181). Catalysed by lipoyl(octanoyl) transferase: RRR_06960.
2. [Lipoyl-carrier protein E2]-N6-octanoyl-L-lysine => Enzyme N6-(dihydrolipoyl)lysine. [Lipoyl-carrier protein E2]-N6-octanoyl-L-lysine + [Fe-S] cluster scaffold protein carrying a [4Fe-4S]2+ cluster + 2 S-Adenosyl-L-methionine + 2 Reduced [2Fe-2S] ferredoxin + 8 H+ <=> Enzyme N6-(dihydrolipoyl)lysine + [Fe-S] cluster scaffold protein + 2 Hydrogen sulfide + 4 Fe2+ + 2 L-Methionine + 2 5'-Deoxyadenosine + 2 Oxidized [2Fe-2S] ferredoxin (R12423, EC 2.8.1.8). Catalysed by lipoyl synthase: RRR_05890.
3. From the substrate of step 1: Octanoyl-[acp] => [Glycine cleavage system H]-N6-octanoyl-L-lysine. Octanoyl-[acp] + Glycine cleavage system H <=> [Glycine cleavage system H]-N6-octanoyl-L-lysine + Acyl-carrier protein (R12428, EC 2.3.1.181). Catalysed by lipoyl(octanoyl) transferase: RRR_06960.
4. [Glycine cleavage system H]-N6-octanoyl-L-lysine => Dihydrolipoylprotein. [Glycine cleavage system H]-N6-octanoyl-L-lysine + [Fe-S] cluster scaffold protein carrying a [4Fe-4S]2+ cluster + 2 S-Adenosyl-L-methionine + 2 Reduced [2Fe-2S] ferredoxin + 8 H+ <=> Dihydrolipoylprotein + [Fe-S] cluster scaffold protein + 2 Hydrogen sulfide + 4 Fe2+ + 2 L-Methionine + 2 5'-Deoxyadenosine + 2 Oxidized [2Fe-2S] ferredoxin (R12424, EC 2.8.1.8). Catalysed by lipoyl synthase: RRR_05890.

Reaction sequence 3 (genes listed for only part of it)
1. Malonyl-[acyl-carrier protein] => Malonyl-[acp] methyl ester. Reaction R09543. No gene is listed for this step.
2. Malonyl-[acp] methyl ester => 3-Ketoglutaryl-[acp] methyl ester. Malonyl-[acp] methyl ester + Malonyl-[acyl-carrier protein] <=> 3-Ketoglutaryl-[acp] methyl ester + CO2 + Acyl-carrier protein (R10115, EC 2.3.1.179). Catalysed by 3-oxoacyl-[acyl-carrier-protein] synthase II: RRR_06070.
3. 3-Ketoglutaryl-[acp] methyl ester => 3-Hydroxyglutaryl-[acp] methyl ester. 3-Ketoglutaryl-[acp] methyl ester + NADPH + H+ <=> 3-Hydroxyglutaryl-[acp] methyl ester + NADP+ (R10116, EC 1.1.1.100). Catalysed by 3-oxoacyl-[acyl-carrier protein] reductase: RRR_06060.
4. 3-Hydroxyglutaryl-[acp] methyl ester => Enoylglutaryl-[acp] methyl ester. 3-Hydroxyglutaryl-[acp] methyl ester <=> Enoylglutaryl-[acp] methyl ester + H2O (R10117, EC 4.2.1.59). Catalysed by 3-hydroxyacyl-[acyl-carrier-protein] dehydratase: RRR_00040.
5. Enoylglutaryl-[acp] methyl ester => Glutaryl-[acp] methyl ester. Enoylglutaryl-[acp] methyl ester + NADPH + H+ <=> Glutaryl-[acp] methyl ester + NADP+ (R10118, EC 1.3.1.10). Catalysed by enoyl-[acyl-carrier protein] reductase I: RRR_02640.
6. Glutaryl-[acp] methyl ester => 3-Ketopimeloyl-[acp] methyl ester. Glutaryl-[acp] methyl ester + Malonyl-[acyl-carrier protein] <=> 3-Ketopimeloyl-[acp] methyl ester + CO2 + Acyl-carrier protein (R10119, EC 2.3.1.179). Catalysed by 3-oxoacyl-[acyl-carrier-protein] synthase II: RRR_06070.
7. 3-Ketopimeloyl-[acp] methyl ester => 3-Hydroxypimeloyl-[acp] methyl ester. 3-Ketopimeloyl-[acp] methyl ester + NADPH + H+ <=> 3-Hydroxypimeloyl-[acp] methyl ester + NADP+ (R10120, EC 1.1.1.100). Catalysed by 3-oxoacyl-[acyl-carrier protein] reductase: RRR_06060.
8. 3-Hydroxypimeloyl-[acp] methyl ester => Enoylpimeloyl-[acp] methyl ester. 3-Hydroxypimeloyl-[acp] methyl ester <=> Enoylpimeloyl-[acp] methyl ester + H2O (R10121, EC 4.2.1.59). Catalysed by 3-hydroxyacyl-[acyl-carrier-protein] dehydratase: RRR_00040.
9. Enoylpimeloyl-[acp] methyl ester => Pimeloyl-[acyl-carrier protein] methyl ester. Enoylpimeloyl-[acp] methyl ester + NADPH + H+ <=> Pimeloyl-[acyl-carrier protein] methyl ester + NADP+ (R10122, EC 1.3.1.10). Catalysed by enoyl-[acyl-carrier protein] reductase I: RRR_02640.
10. Pimeloyl-[acyl-carrier protein] methyl ester => Pimeloyl-[acyl-carrier protein]. Reaction R09725. No gene is listed for this step.

Reaction sequence 4 (genes listed for only part of it)
1. Chorismate <=> 4-Hydroxybenzoate. Reaction R01302. No gene is listed for this step.
2. 4-Hydroxybenzoate + all-trans-Polyprenyl diphosphate => 4-Hydroxy-3-polyprenylbenzoate. all-trans-Polyprenyl diphosphate + 4-Hydroxybenzoate <=> 4-Hydroxy-3-polyprenylbenzoate + Diphosphate (R05000, EC 2.5.1.39). Catalysed by 4-hydroxybenzoate polyprenyltransferase: ubiA (RRR_05460).
3. 4-Hydroxy-3-polyprenylbenzoate => 2-Polyprenylphenol. 2-Polyprenylphenol + CO2 <=> 4-Hydroxy-3-polyprenylbenzoate (R04985, EC 4.1.1.98). Catalysed by 4-hydroxy-3-polyprenylbenzoate decarboxylase: RRR_06515; flavin prenyltransferase: RRR_04230.
4. 2-Polyprenylphenol => 2-Polyprenyl-6-hydroxyphenol. Reaction R08768. No gene is listed for this step.
5. 2-Polyprenyl-6-hydroxyphenol => 2-Polyprenyl-6-methoxyphenol. 2-Polyprenyl-6-hydroxyphenol + S-Adenosyl-L-methionine <=> 2-Polyprenyl-6-methoxyphenol + S-Adenosyl-L-homocysteine (R08769, EC 2.1.1.222). Catalysed by 2-polyprenyl-6-hydroxyphenyl methylase / 3-demethylubiquinone-9 3-methyltransferase: RRR_04950.
6. 2-Polyprenyl-6-methoxyphenol => 2-Methoxy-6-all-trans-polyprenyl-1,4-benzoquinol. 2-Polyprenyl-6-methoxyphenol + Oxygen <=> 2-Methoxy-6-all-trans-polyprenyl-1,4-benzoquinol + H2O (R12658, EC 1.14.13.-). Catalysed by 2-octaprenyl-6-methoxyphenol hydroxylase: RRR_04425.
7. 2-Methoxy-6-all-trans-polyprenyl-1,4-benzoquinol => 5-Methoxy-2-methyl-3-(all-trans-polyprenyl)benzene-1,4-diol. S-Adenosyl-L-methionine + 2-Methoxy-6-all-trans-polyprenyl-1,4-benzoquinol <=> S-Adenosyl-L-homocysteine + 5-Methoxy-2-methyl-3-(all-trans-polyprenyl)benzene-1,4-diol (R09737, EC 2.1.1.201). Catalysed by demethylmenaquinone methyltransferase / 2-methoxy-6-polyprenyl-1,4-benzoquinol methylase: RRR_05380.
8. 5-Methoxy-2-methyl-3-(all-trans-polyprenyl)benzene-1,4-diol => 3-Demethylubiquinol. 5-Methoxy-2-methyl-3-(all-trans-polyprenyl)benzene-1,4-diol + Reduced acceptor + Oxygen <=> 3-Demethylubiquinol + Acceptor + H2O (R12067, EC 1.14.99.60). Catalysed by 3-demethoxyubiquinol 3-hydroxylase: RRR_01335.
9. 3-Demethylubiquinol => Ubiquinol. S-Adenosyl-L-methionine + 3-Demethylubiquinol <=> S-Adenosyl-L-homocysteine + Ubiquinol (R12657, EC 2.1.1.64). Catalysed by 2-polyprenyl-6-hydroxyphenyl methylase / 3-demethylubiquinone-9 3-methyltransferase: RRR_04950.

Reaction sequence 5 (genes listed for only part of it)
1. L-Glutamate => L-Glutamyl-tRNA(Glu). tRNA(Glu) + L-Glutamate + ATP <=> L-Glutamyl-tRNA(Glu) + Diphosphate + AMP (R05578, EC 6.1.1.17). Catalysed by glutamyl-tRNA synthetase: RRR_02410, RRR_04955.
2. L-Glutamyl-tRNA(Glu) => (S)-4-Amino-5-oxopentanoate. Reaction R04109. No gene is listed for this step.
3. (S)-4-Amino-5-oxopentanoate => 5-Aminolevulinate. Reaction R02272. No gene is listed for this step.
4. 5-Aminolevulinate => Porphobilinogen. 2 5-Aminolevulinate <=> Porphobilinogen + 2 H2O (R00036, EC 4.2.1.24). Catalysed by porphobilinogen synthase: RRR_04215.
5. Porphobilinogen => Hydroxymethylbilane. 4 Porphobilinogen + H2O <=> Hydroxymethylbilane + 4 Ammonia (R00084, EC 2.5.1.61). Catalysed by hydroxymethylbilane synthase: RRR_04035.
6. Hydroxymethylbilane => Uroporphyrinogen III. Reaction R03165. No gene is listed for this step.
7. Uroporphyrinogen III => Coproporphyrinogen III. Uroporphyrinogen III <=> Coproporphyrinogen III + 4 CO2 (R03197, EC 4.1.1.37). Catalysed by uroporphyrinogen decarboxylase: RRR_07025.
8. Coproporphyrinogen III => Protoporphyrinogen IX. Coproporphyrinogen III + Oxygen <=> Protoporphyrinogen IX + 2 CO2 + 2 H2O (R03220, EC 1.3.3.3). Catalysed by coproporphyrinogen III oxidase: RRR_07005.
9. Protoporphyrinogen IX => Protoporphyrin. Protoporphyrinogen IX + 3 Acceptor <=> Protoporphyrin + 3 Reduced acceptor (R12605, EC 1.3.99.-). Catalysed by protoporphyrinogen IX oxidase: RRR_07015.
10. Protoporphyrin => Heme. Protoporphyrin + Fe2+ <=> Heme + 2 H+ (R00310, EC 4.98.1.1). Catalysed by protoporphyrin/coproporphyrin ferrochelatase: RRR_07020.

Reaction sequence 6 (genes listed for only part of it)
1. GTP => Formamidopyrimidine nucleoside triphosphate. GTP + H2O <=> Formamidopyrimidine nucleoside triphosphate (R00428, EC 3.5.4.16). Catalysed by GTP cyclohydrolase IA: RRR_02855.
2. Formamidopyrimidine nucleoside triphosphate => 2,5-Diaminopyrimidine nucleoside triphosphate. Formamidopyrimidine nucleoside triphosphate + H2O <=> 2,5-Diaminopyrimidine nucleoside triphosphate + Formate (R05046, EC 3.5.4.16). Catalysed by GTP cyclohydrolase IA: RRR_02855.
3. 2,5-Diaminopyrimidine nucleoside triphosphate <=> 2,5-Diamino-6-(5'-triphosphoryl-3',4'-trihydroxy-2'-oxopentyl)-amino-4-oxopyrimidine (R05048, EC 3.5.4.16). Catalysed by GTP cyclohydrolase IA: RRR_02855.
4. 2,5-Diamino-6-(5'-triphosphoryl-3',4'-trihydroxy-2'-oxopentyl)-amino-4-oxopyrimidine => 7,8-Dihydroneopterin 3'-triphosphate. 7,8-Dihydroneopterin 3'-triphosphate + H2O <=> 2,5-Diamino-6-(5'-triphosphoryl-3',4'-trihydroxy-2'-oxopentyl)-amino-4-oxopyrimidine (R04639, EC 3.5.4.16). Catalysed by GTP cyclohydrolase IA: RRR_02855.
5. 7,8-Dihydroneopterin 3'-triphosphate => 6-(Hydroxymethyl)-7,8-dihydropterin. Reaction R11719. No gene is listed for this step.
6. 6-(Hydroxymethyl)-7,8-dihydropterin => 6-Hydroxymethyl-7,8-dihydropterin diphosphate. ATP + 6-(Hydroxymethyl)-7,8-dihydropterin <=> AMP + 6-Hydroxymethyl-7,8-dihydropterin diphosphate (R03503, EC 2.7.6.3). Catalysed by 2-amino-4-hydroxy-6-hydroxymethyldihydropteridine diphosphokinase / dihydropteroate synthase: RRR_00245.
7. 6-Hydroxymethyl-7,8-dihydropterin diphosphate => Dihydropteroate. 6-Hydroxymethyl-7,8-dihydropterin diphosphate + 4-Aminobenzoate <=> Diphosphate + Dihydropteroate (R03067, EC 2.5.1.15). Catalysed by 2-amino-4-hydroxy-6-hydroxymethyldihydropteridine diphosphokinase / dihydropteroate synthase: RRR_00245.
* Alternative to steps 6-7: 6-(Hydroxymethyl)-7,8-dihydropterin => Dihydropteroate. 6-(Hydroxymethyl)-7,8-dihydropterin + 4-Aminobenzoate <=> Dihydropteroate + H2O (R03066, EC 2.5.1.15). Catalysed by 2-amino-4-hydroxy-6-hydroxymethyldihydropteridine diphosphokinase / dihydropteroate synthase: RRR_00245.
8. Dihydropteroate => Dihydrofolate. ATP + Dihydropteroate + L-Glutamate <=> ADP + Orthophosphate + Dihydrofolate (R02237, EC 6.3.2.12, 6.3.2.17). Catalysed by dihydrofolate synthase / folylpolyglutamate synthase: RRR_03625.
9. Dihydrofolate <=> Tetrahydrofolate. Tetrahydrofolate + NAD+ <=> Dihydrofolate + NADH + H+ (R00936, EC 1.5.1.3). Catalysed by dihydrofolate reductase: RRR_00235. Alternatively: Tetrahydrofolate + NADP+ <=> Dihydrofolate + NADPH + H+ (R00939, EC 1.5.1.3). Catalysed by dihydrofolate reductase: RRR_00235.

Reaction sequence 7 (genes listed for only part of it)
1. Tetrahydrofolate => 5,10-Methylenetetrahydrofolate. 5,10-Methylenetetrahydrofolate + Glycine + H2O <=> Tetrahydrofolate + L-Serine (R00945, EC 2.1.2.1). Catalysed by glycine hydroxymethyltransferase: RRR_05895.
2. 5,10-Methylenetetrahydrofolate <=> 5,10-Methenyltetrahydrofolate. 5,10-Methylenetetrahydrofolate + NADP+ <=> 5,10-Methenyltetrahydrofolate + NADPH (R01220, EC 1.5.1.5). Catalysed by methylenetetrahydrofolate dehydrogenase (NADP+) / methenyltetrahydrofolate cyclohydrolase: RRR_03415.
3. 5,10-Methenyltetrahydrofolate <=> 10-Formyltetrahydrofolate. 5,10-Methenyltetrahydrofolate + H2O <=> 10-Formyltetrahydrofolate + H+ (R01655, EC 3.5.4.9). Catalysed by methylenetetrahydrofolate dehydrogenase (NADP+) / methenyltetrahydrofolate cyclohydrolase: RRR_03415.
4. 10-Formyltetrahydrofolate => Tetrahydrofolate. Reaction R00943. No gene is listed for this step.

Reaction sequence 8 (genes listed for only part of it)
1. IMP => N6-(1,2-Dicarboxyethyl)-AMP. Reaction R01135. No gene is listed for this step.
2. N6-(1,2-Dicarboxyethyl)-AMP => AMP. Reaction R01083. No gene is listed for this step.
3. AMP => ADP. ATP + AMP <=> 2 ADP (R00127, EC 2.7.4.3). Catalysed by adenylate kinase: RRR_05100.
4. ADP => ATP. ATP + NDP <=> ADP + Nucleoside triphosphate (R00331, EC 2.7.4.6). Catalysed by nucleoside-diphosphate kinase: RRR_00530.

Further reactions
* Demethylmenaquinol => Menaquinol. Demethylmenaquinol + S-Adenosyl-L-methionine <=> Menaquinol + S-Adenosyl-L-homocysteine (R09736, EC 2.1.1.163). Catalysed by demethylmenaquinone methyltransferase / 2-methoxy-6-polyprenyl-1,4-benzoquinol methylase: RRR_05380.
* Coproporphyrin III => Fe-coproporphyrin III. Fe-coproporphyrin III + 2 H+ <=> Coproporphyrin III + Fe2+ (R11329, EC 4.99.1.9). Catalysed by protoporphyrin/coproporphyrin ferrochelatase: RRR_07020.
* Glycine => 5-Aminolevulinate. Succinyl-CoA + Glycine <=> 5-Aminolevulinate + CoA + CO2 (R00830, EC 2.3.1.37). Catalysed by 5-aminolevulinate synthase: RRR_06685.
* UDP-glucose => UDP-glucuronate. UDP-glucose + H2O + 2 NAD+ <=> UDP-glucuronate + 2 NADH + 2 H+ (R00286, EC 1.1.1.22). Catalysed by UDPglucose 6-dehydrogenase: RRR_06185.
* L-Valine <=> 3-Methyl-2-oxobutanoic acid. L-Valine + 2-Oxoglutarate <=> 3-Methyl-2-oxobutanoic acid + L-Glutamate (R01214, EC 2.6.1.42). Catalysed by branched-chain amino acid aminotransferase: RRR_03190.
* Dephospho-CoA => CoA. ATP + Dephospho-CoA <=> ADP + CoA (R00130, EC 2.7.1.24). Catalysed by dephospho-CoA kinase: RRR_05755.
* Heme => Heme O. Heme + H2O + trans,trans-Farnesyl diphosphate <=> Heme O + Diphosphate (R07411, EC 2.5.1.141). Catalysed by heme o synthase: RRR_02515.
* Heme O => Heme A. Heme O + H2O + 2 Acceptor <=> Heme A + 2 Reduced acceptor (R07412, EC 1.17.99.9). Catalysed by heme a synthase: RRR_01885.
* GTP => 7,8-Dihydroneopterin 3'-triphosphate. GTP + H2O <=> 7,8-Dihydroneopterin 3'-triphosphate + Formate (R00424, EC 3.5.4.16). Catalysed by GTP cyclohydrolase IA: RRR_02855.
* 7,8-Dihydroneopterin 3'-triphosphate => 6-Pyruvoyltetrahydropterin. 7,8-Dihydroneopterin 3'-triphosphate <=> 6-Pyruvoyltetrahydropterin + Triphosphate (R04286, EC 4.2.3.12). Catalysed by 6-pyruvoyltetrahydropterin/6-carboxytetrahydropterin synthase: RRR_01255.
* NAD+ => NADP+. ATP + NAD+ <=> ADP + NADP+ (R00104, EC 2.7.1.23). Catalysed by NAD+ kinase: RRR_03305.
* Dihydrofolate <=> Folate. Dihydrofolate + NAD+ <=> Folate + NADH + H+ (R02235, EC 1.5.1.3). Catalysed by dihydrofolate reductase: RRR_00235.
* Folate => Tetrahydrofolate. Tetrahydrofolate + 2 NAD+ <=> Folate + 2 NADH + 2 H+ (R00937, EC 1.5.1.3). Catalysed by dihydrofolate reductase: RRR_00235.
* Tetrahydrofolate <=> THF-L-glutamate. ATP + Tetrahydrofolate + L-Glutamate <=> ADP + Orthophosphate + THF-L-glutamate (R00942, EC 6.3.2.17). Catalysed by dihydrofolate synthase / folylpolyglutamate synthase: RRR_03625.
* Folate => Tetrahydrofolate. Tetrahydrofolate + 2 NADP+ <=> Folate + 2 NADPH + 2 H+ (R00940, EC 1.5.1.3). Catalysed by dihydrofolate reductase: RRR_00235.
* Dihydrofolate <=> Folate. Dihydrofolate + NADP+ <=> Folate + NADPH + H+ (R02236, EC 1.5.1.3). Catalysed by dihydrofolate reductase: RRR_00235.
* Enzyme N6-(dihydrolipoyl)lysine <=> Enzyme N6-(lipoyl)lysine. Enzyme N6-(dihydrolipoyl)lysine + NAD+ <=> Enzyme N6-(lipoyl)lysine + NADH + H+ (R07618, EC 1.8.1.4). Catalysed by dihydrolipoyl dehydrogenase: RRR_04080, RRR_06325.
* L-Cysteine => [Enzyme]-S-sulfanylcysteine. [Enzyme]-cysteine + L-Cysteine <=> [Enzyme]-S-sulfanylcysteine + L-Alanine (R07460, EC 2.8.1.7). Catalysed by cysteine desulfurase: RRR_03900, RRR_03905.
* 7,8-Dihydrobiopterin => Tetrahydrobiopterin. Tetrahydrobiopterin + NADP+ <=> 7,8-Dihydrobiopterin + NADPH + H+ (R11765, EC 1.5.1.3). Catalysed by dihydrofolate reductase: RRR_00235.
* THF-polyglutamate <=> THF-polyglutamate. ATP + THF-polyglutamate(n) + L-Glutamate <=> ADP + Orthophosphate + THF-polyglutamate(n+1) (R04241, EC 6.3.2.17). Catalysed by dihydrofolate synthase / folylpolyglutamate synthase: RRR_03625.

This pathway is Biosynthesis of cofactors - Rickettsia rickettsii R.
KEGG pathway rrr01240
Class: Pathway map

Modules complete in this genome
* Pyrimidine ribonucleotide biosynthesis, UMP => UDP/UTP,CDP/CTP (M00052)
* Lipoic acid biosynthesis, plants and bacteria, octanoyl-ACP => dihydrolipoyl-E2/H (M00881)
